# Metabolic pathways - Agrobacterium vaccinii (part 7 of 8)
KEGG pathway avq01100
Organism: Agrobacterium vaccinii (Prokaryotes > Bacteria > Alphaproteobacteria > Agrobacterium)
Projected from a reference pathway through KEGG orthologs, so not all of it need apply to this organism.

Further reactions
  dCTP <=> dUTP. dCTP + H2O <=> dUTP + Ammonia (R02325, EC 3.5.4.13). Catalysed by dCTP deaminase: HRR99_01405.
  dUDP <=> dUMP. ATP + dUMP <=> ADP + dUDP (R02098, EC 2.7.4.9). Catalysed by dTMP kinase: HRR99_06945.
  L-Lysine <=> (3S)-3,6-Diaminohexanoate (R00461, EC 5.4.3.2). Catalysed by lysine 2,3-aminomutase: HRR99_13215.
  D-Lysine <=> 6-Amino-2-oxohexanoate. D-Lysine + 2-Oxo acid <=> 6-Amino-2-oxohexanoate + D-Amino acid (R02851, EC 2.6.1.21). Catalysed by D-alanine transaminase: HRR99_15910, HRR99_21355.
  L-Serine <=> Dehydroalanine. L-Serine <=> Dehydroalanine + H2O (R00590, EC 4.3.1.17). Catalysed by L-serine dehydratase: HRR99_09165.
  L-Serine <=> 5,10-Methylenetetrahydromethanopterin. L-Serine + 5,6,7,8-Tetrahydromethanopterin <=> 5,10-Methylenetetrahydromethanopterin + Glycine + H2O (R09099, EC 2.1.2.1). Catalysed by glycine hydroxymethyltransferase: HRR99_08865.
  D-Glycerate <=> 2-Hydroxy-3-oxopropanoate. D-Glycerate + NAD+ <=> 2-Hydroxy-3-oxopropanoate + NADH + H+ (R01745, EC 1.1.1.60). Catalysed by 2-hydroxy-3-oxopropionate reductase: HRR99_13870, HRR99_22820.
  D-Glycerate <=> 2-Hydroxy-3-oxopropanoate. D-Glycerate + NADP+ <=> 2-Hydroxy-3-oxopropanoate + NADPH + H+ (R01747, EC 1.1.1.60). Catalysed by 2-hydroxy-3-oxopropionate reductase: HRR99_13870, HRR99_22820.
  N-Acetyl-D-glucosamine <=> N-Acetyl-alpha-D-glucosamine 1-phosphate. N-Acetyl-D-glucosamine + ATP <=> N-Acetyl-alpha-D-glucosamine 1-phosphate + ADP (R08968, EC 2.7.1.162, 2.7.1.-). Catalysed by N-acetylmuramate 1-kinase: tsaE.
  Chitobiose <=> N-Acetyl-D-glucosamine. Chitobiose + H2O <=> 2 N-Acetyl-D-glucosamine (R00022, EC 3.2.1.52). Catalysed by beta-N-acetylhexosaminidase: nagZ (HRR99_06440).
  Uroporphyrinogen I <=> Coproporphyrinogen I. Uroporphyrinogen I <=> Coproporphyrinogen I + 4 CO2 (R04972, EC 4.1.1.37). Catalysed by uroporphyrinogen decarboxylase: HRR99_14450.
  Heme <=> Heme O. Heme + H2O + trans,trans-Farnesyl diphosphate <=> Heme O + Diphosphate (R07411, EC 2.5.1.141). Catalysed by heme o synthase: HRR99_02785.
  Heme O <=> Heme A. Heme O + H2O + 2 Acceptor <=> Heme A + 2 Reduced acceptor (R07412, EC 1.17.99.9). Catalysed by heme a synthase: HRR99_05915.
  Hydroxyproline <=> L-1-Pyrroline-3-hydroxy-5-carboxylate. Hydroxyproline + NAD+ <=> L-1-Pyrroline-3-hydroxy-5-carboxylate + NADH + H+ (R03291, EC 1.5.1.2). Catalysed by pyrroline-5-carboxylate reductase: HRR99_10520.
  Hydroxyproline <=> L-1-Pyrroline-3-hydroxy-5-carboxylate. Hydroxyproline + NADP+ <=> L-1-Pyrroline-3-hydroxy-5-carboxylate + NADPH + H+ (R03293, EC 1.5.1.2). Catalysed by pyrroline-5-carboxylate reductase: HRR99_10520.
  alpha-D-Ribose 1-phosphate <=> D-Ribose 5-phosphate (R01057, EC 5.4.2.2, 5.4.2.7). Catalysed by phosphoglucomutase: HRR99_12325; phosphopentomutase: HRR99_00515.
  UMP <=> UTP. UTP + H2O <=> UMP + Diphosphate (R00662, EC 3.6.1.9, 3.6.1.-). Catalysed by nucleoside triphosphate diphosphatase: mazG; nucleoside triphosphate pyrophosphatase: HRR99_01855, HRR99_14460.
  UMP <=> Uridine. UMP + H2O <=> Uridine + Orthophosphate (R00963, EC 3.1.3.5). Catalysed by 5'/3'-nucleotidase: surE; 5'-nucleotidase / UDP-sugar diphosphatase: HRR99_12225.
  UMP <=> Uracil. UMP + Diphosphate <=> Uracil + 5-Phospho-alpha-D-ribose 1-diphosphate (R00966, EC 2.4.2.9). Catalysed by uracil phosphoribosyltransferase: upp (HRR99_00525).
  Thiamin diphosphate <=> Thiamin monophosphate. Thiamin diphosphate + H2O <=> Thiamin monophosphate + Orthophosphate (R00615, EC 3.6.1.-). Catalysed by ribosome biogenesis GTPase / thiamine phosphate phosphatase: rsgA.
  Thiamin diphosphate <=> Thiamin triphosphate. Thiamin diphosphate + ADP <=> Thiamin triphosphate + AMP (R11319, EC 2.7.4.3). Catalysed by adenylate kinase: HRR99_05480, HRR99_11885.
  Inositol 1-phosphate <=> myo-Inositol. Inositol 1-phosphate + H2O <=> myo-Inositol + Orthophosphate (R01185, EC 3.1.3.25). Catalysed by myo-inositol-1(or 4)-monophosphatase: HRR99_02315, HRR99_12025, HRR99_16610, HRR99_19950.
  myo-Inositol <=> 2,4,6/3,5-Pentahydroxycyclohexanone. myo-Inositol + NAD+ <=> 2,4,6/3,5-Pentahydroxycyclohexanone + NADH + H+ (R01183, EC 1.1.1.18). Catalysed by myo-inositol 2-dehydrogenase / D-chiro-inositol 1-dehydrogenase: HRR99_20210, iolG (HRR99_21320).
  2,4,6/3,5-Pentahydroxycyclohexanone <=> 3D-3,5/4-Trihydroxycyclohexane-1,2-dione. 2,4,6/3,5-Pentahydroxycyclohexanone <=> 3D-3,5/4-Trihydroxycyclohexane-1,2-dione + H2O (R02782, EC 4.2.1.44). Catalysed by inosose dehydratase: iolE (HRR99_21905).
  3D-3,5/4-Trihydroxycyclohexane-1,2-dione <=> 5-Deoxy-D-glucuronate. 3D-3,5/4-Trihydroxycyclohexane-1,2-dione + H2O <=> 5-Deoxy-D-glucuronate (R08603, EC 3.7.1.22). Catalysed by 3D-(3,5/4)-trihydroxycyclohexane-1,2-dione acylhydrolase (decyclizing): iolD (HRR99_21900).
  5-Deoxy-D-glucuronate <=> 2-Deoxy-5-keto-D-gluconic acid (R08503, EC 5.3.1.30). Catalysed by 5-deoxy-glucuronate isomerase: iolB (HRR99_21910).
  Links Menaquinol and Menaquinone. 2 Menaquinol + Oxygen + n H+ <=> 2 Menaquinone + 2 H2O + n H+ (R09492, EC 7.1.1.5). Catalysed by cytochrome aa3-600 menaquinol oxidase subunit II: coxB (HRR99_17475).
  Menaquinone <=> Menaquinol. Menaquinone + H+ + NADH <=> Menaquinol + NAD+ (R02964, EC 1.6.5.2). Catalysed by NAD(P)H dehydrogenase (quinone): HRR99_08985.
  4-Hydroxybenzoate <=> 3,4-Dihydroxybenzoate. 4-Hydroxybenzoate + Oxygen + NADPH + H+ <=> 3,4-Dihydroxybenzoate + NADP+ + H2O (R01298, EC 1.14.13.2). Catalysed by p-hydroxybenzoate 3-monooxygenase: pobA (HRR99_21715).
  2-Polyprenyl-6-methoxyphenol <=> 2-Polyprenyl-6-methoxy-1,4-benzoquinone. 2-Polyprenyl-6-methoxyphenol + Oxygen <=> 2-Polyprenyl-6-methoxy-1,4-benzoquinone + H2O (R08773, EC 1.14.13.-). Catalysed by 2-octaprenyl-6-methoxyphenol hydroxylase: HRR99_09330, HRR99_13935.
  2-Polyprenyl-6-methoxy-1,4-benzoquinone <=> 2-Polyprenyl-3-methyl-6-methoxy-1,4-benzoquinone. 2-Polyprenyl-6-methoxy-1,4-benzoquinone + S-Adenosyl-L-methionine <=> 2-Polyprenyl-3-methyl-6-methoxy-1,4-benzoquinone + S-Adenosyl-L-homocysteine (R08774). Catalysed by demethylmenaquinone methyltransferase / 2-methoxy-6-polyprenyl-1,4-benzoquinol methylase: ubiE.
  2-Polyprenyl-3-methyl-6-methoxy-1,4-benzoquinone <=> 2-Polyprenyl-3-methyl-5-hydroxy-6-methoxy-1,4-benzoquinone. 2-Polyprenyl-3-methyl-6-methoxy-1,4-benzoquinone + Reduced acceptor + Oxygen <=> 2-Polyprenyl-3-methyl-5-hydroxy-6-methoxy-1,4-benzoquinone + Acceptor + H2O (R08775, EC 1.14.13.-). Catalysed by 3-demethoxyubiquinol 3-hydroxylase: HRR99_08035.
  Links Ubiquinol and Ubiquinone. 2 Ubiquinol + Oxygen + 8 H+ <=> 2 Ubiquinone + 2 H2O + 8 H+ (R11335, EC 7.1.1.3). Catalysed by cytochrome o ubiquinol oxidase subunit II: cyoA (HRR99_00490); cytochrome o ubiquinol oxidase subunit I: cyoB (HRR99_00495).
  Carboxynorspermidine <=> Norspermidine. Carboxynorspermidine <=> Norspermidine + CO2 (R09082, EC 4.1.1.96). Catalysed by carboxynorspermidine decarboxylase: nspC (HRR99_12920).
  meso-2,6-Diaminoheptanedioate <=> UDP-N-acetylmuramoyl-L-alanyl-gamma-D-glutamyl-meso-2,6-diaminopimelate. ATP + UDP-N-acetylmuramoyl-L-alanyl-D-glutamate + meso-2,6-Diaminoheptanedioate <=> ADP + Orthophosphate + UDP-N-acetylmuramoyl-L-alanyl-gamma-D-glutamyl-meso-2,6-diaminopimelate (R02788, EC 6.3.2.13). Catalysed by UDP-N-acetylmuramoyl-L-alanyl-D-glutamate--2,6-diaminopimelate ligase: HRR99_09985.
  UDP-N-acetylmuramoyl-L-alanyl-gamma-D-glutamyl-meso-2,6-diaminopimelate <=> UDP-N-acetylmuramoyl-L-alanyl-D-glutamyl-6-carboxy-L-lysyl-D-alanyl-D-alanine. ATP + UDP-N-acetylmuramoyl-L-alanyl-gamma-D-glutamyl-meso-2,6-diaminopimelate + D-Alanyl-D-alanine <=> ADP + Orthophosphate + UDP-N-acetylmuramoyl-L-alanyl-D-glutamyl-6-carboxy-L-lysyl-D-alanyl-D-alanine (R04617, EC 6.3.2.10). Catalysed by UDP-N-acetylmuramoyl-tripeptide--D-alanyl-D-alanine ligase: HRR99_09980.
  UDP-N-acetylmuramoyl-L-alanyl-D-glutamyl-6-carboxy-L-lysyl-D-alanyl-D-alanine <=> Undecaprenyl-diphospho-N-acetylmuramoyl-L-alanyl-D-glutamyl-meso-2,6-diaminopimeloyl-D-alanyl-D-alanine. UDP-N-acetylmuramoyl-L-alanyl-D-glutamyl-6-carboxy-L-lysyl-D-alanyl-D-alanine + di-trans,poly-cis-Undecaprenyl phosphate <=> UMP + Undecaprenyl-diphospho-N-acetylmuramoyl-L-alanyl-D-glutamyl-meso-2,6-diaminopimeloyl-D-alanyl-D-alanine (R05630, EC 2.7.8.13). Catalysed by phospho-N-acetylmuramoyl-pentapeptide-transferase: HRR99_09975.
  Undecaprenyl-diphospho-N-acetylmuramoyl-L-alanyl-D-glutamyl-meso-2,6-diaminopimeloyl-D-alanyl-D-alanine <=> Undecaprenyl-diphospho-N-acetylmuramoyl-(N-acetylglucosamine)-L-alanyl-D-glutamyl-meso-2,6-diaminopimeloyl-D-alanyl-D-alanine. Undecaprenyl-diphospho-N-acetylmuramoyl-L-alanyl-D-glutamyl-meso-2,6-diaminopimeloyl-D-alanyl-D-alanine + UDP-N-acetyl-alpha-D-glucosamine <=> Undecaprenyl-diphospho-N-acetylmuramoyl-(N-acetylglucosamine)-L-alanyl-D-glutamyl-meso-2,6-diaminopimeloyl-D-alanyl-D-alanine + UDP (R05032, EC 2.4.1.227). Catalysed by UDP-N-acetylglucosamine--N-acetylmuramyl-(pentapeptide) pyrophosphoryl-undecaprenol N-acetylglucosamine transferase: murG (HRR99_09960).
  UDP-glucose <=> D-Glucose 1-phosphate. UDP-glucose + H2O <=> UMP + D-Glucose 1-phosphate (R00287, EC 3.6.1.9). Catalysed by nucleoside triphosphate diphosphatase: mazG.
  Sucrose <=> D-Glucose + D-Fructose. Sucrose + H2O <=> D-Fructose + D-Glucose (R00801, EC 3.2.1.20, 3.2.1.26). Catalysed by alpha-glucosidase: HRR99_01980, HRR99_10915; beta-fructofuranosidase: HRR99_04040.
  UDP-glucose <=> Cellulose. UDP-glucose + Cellulose <=> UDP + Cellulose (R02889, EC 2.4.1.12). Catalysed by cellulose synthase (UDP-forming): bcsA (HRR99_21205).
  Cellobiose <=> D-Glucose. Cellobiose + H2O <=> 2 D-Glucose (R00306, EC 3.2.1.21). Catalysed by beta-glucosidase: HRR99_16235.
  Cellodextrin <=> Cellobiose. Cellodextrin + (n-2) H2O <=> (n-2) D-Glucose + Cellobiose (R02887, EC 3.2.1.21). Catalysed by beta-glucosidase: HRR99_16235.
  beta-D-Glucoside <=> D-Glucose. beta-D-Glucoside + H2O <=> D-Glucose + ROH (R03527, EC 3.2.1.21). Catalysed by beta-glucosidase: HRR99_16235.
  5-Dehydro-4-deoxy-D-glucarate <=> 2,5-Dioxopentanoate. 5-Dehydro-4-deoxy-D-glucarate <=> 2,5-Dioxopentanoate + H2O + CO2 (R02279, EC 4.2.1.41). Catalysed by 5-dehydro-4-deoxyglucarate dehydratase: kdgD (HRR99_06020).
  2,5-Dioxopentanoate <=> 2-Oxoglutarate. 2,5-Dioxopentanoate + NAD+ + H2O <=> 2-Oxoglutarate + NADH + H+ (R11768, EC 1.2.1.-). Catalysed by alpha-ketoglutaric semialdehyde dehydrogenase: HRR99_13875.
  O-Succinyl-L-homoserine <=> L-Homocysteine. O-Succinyl-L-homoserine + Hydrogen sulfide <=> L-Homocysteine + Succinate (R01288, EC 2.5.1.-). Catalysed by O-succinylhomoserine sulfhydrylase: HRR99_01400.
  (Indol-3-yl)acetamide <=> Indole-3-acetate. (Indol-3-yl)acetamide + H2O <=> Indole-3-acetate + Ammonia (R03096, EC 3.5.1.4). Catalysed by amidase: HRR99_16035.
  4-Hydroxybenzoyl-CoA <=> 4-Hydroxybenzoate. 4-Hydroxybenzoyl-CoA + H2O <=> 4-Hydroxybenzoate + CoA (R01301, EC 3.1.2.23). Catalysed by 4-hydroxybenzoyl-CoA thioesterase: HRR99_19105.
  3-Oxoadipyl-CoA <=> 3-Oxoadipate. Succinyl-CoA + 3-Oxoadipate <=> Succinate + 3-Oxoadipyl-CoA (R02990, EC 2.8.3.6). Catalysed by 3-oxoadipate CoA-transferase, alpha subunit: HRR99_21700; 3-oxoadipate CoA-transferase, beta subunit: HRR99_21695.
  L-Formylkynurenine <=> Formylanthranilate. L-Formylkynurenine + H2O <=> Formylanthranilate + L-Alanine (R03936, EC 3.7.1.3). Catalysed by kynureninase: kynU.
  Anthranilate <=> L-Kynurenine. L-Kynurenine + H2O <=> Anthranilate + L-Alanine (R00987, EC 3.7.1.3). Catalysed by kynureninase: kynU.
  3-Hydroxyanthranilate <=> Cinnavalininate. 2 3-Hydroxyanthranilate + 4 Oxygen <=> Cinnavalininate + 2 Superoxide + 2 Hydrogen peroxide + 2 H+ (R02670, EC 1.11.1.21, 1.11.1.6). Catalysed by catalase: HRR99_11715; catalase-peroxidase: katG.
  Nicotinate D-ribonucleotide <=> Nicotinate. Nicotinate D-ribonucleotide + Diphosphate + ADP + Orthophosphate <=> Nicotinate + 5-Phospho-alpha-D-ribose 1-diphosphate + ATP + H2O + H+ (R01724, EC 6.3.4.21). Catalysed by nicotinate phosphoribosyltransferase: pncB (HRR99_00605).
  Nicotinate <=> Nicotinamide. Nicotinamide + H2O <=> Nicotinate + Ammonia (R01268, EC 3.5.1.19). Catalysed by nicotinamidase/pyrazinamidase: pncA (HRR99_09830).
  Nicotinate D-ribonucleotide <=> Deamino-NAD+. Deamino-NAD+ + H2O <=> AMP + Nicotinate D-ribonucleotide (R03004, EC 3.6.1.22, 3.6.1.9). Catalysed by NAD+ diphosphatase: nudC (HRR99_15060); nucleoside triphosphate diphosphatase: mazG.
  Nicotinate D-ribonucleotide <=> Nicotinate D-ribonucleoside. Nicotinate D-ribonucleotide + H2O <=> Nicotinate D-ribonucleoside + Orthophosphate (R03346, EC 3.1.3.5). Catalysed by 5'/3'-nucleotidase: surE; 5'-nucleotidase / UDP-sugar diphosphatase: HRR99_12225.
  Nicotinate D-ribonucleoside <=> Nicotinate. Nicotinate D-ribonucleoside + Orthophosphate <=> Nicotinate + alpha-D-Ribose 1-phosphate + H+ (R02295, EC 2.4.2.1). Catalysed by purine-nucleoside phosphorylase: HRR99_14775.
  NAD+ <=> NADP+. ATP + NAD+ <=> ADP + NADP+ (R00104, EC 2.7.1.23). Catalysed by NAD+ kinase: HRR99_08000.
  NAD+ <=> NADP+. NADPH + NAD+ <=> NADP+ + NADH (R00112, EC 1.6.1.1). Catalysed by NAD(P) transhydrogenase: sthA (HRR99_07950).
  dGDP <=> dGTP. dGTP + Pyruvate <=> dGDP + Phosphoenolpyruvate (R01858, EC 2.7.1.40). Catalysed by pyruvate kinase: pyk.
  dGDP <=> dGMP. ATP + dGMP <=> ADP + dGDP (R02090, EC 2.7.4.8). Catalysed by guanylate kinase: gmk.
  dCDP <=> dCMP. ATP + dCMP <=> ADP + dCDP (R01665, EC 2.7.4.25). Catalysed by CMP/dCMP kinase: HRR99_17145.
  Links Enzyme N6-(lipoyl)lysine + 4-Methyl-2-oxopentanoate and [Dihydrolipoyllysine-residue (2-methylpropanoyl)transferase] S-(3-methylbutanoyl)dihydrolipoyllysine. 4-Methyl-2-oxopentanoate + Enzyme N6-(lipoyl)lysine <=> [Dihydrolipoyllysine-residue (2-methylpropanoyl)transferase] S-(3-methylbutanoyl)dihydrolipoyllysine + CO2 (R01702, EC 1.2.4.4). Catalysed by 2-oxoisovalerate dehydrogenase E1 component subunit alpha: HRR99_18700; 2-oxoisovalerate dehydrogenase E1 component subunit beta: HRR99_18695.
  L-Alanine <=> D-Alanine (R00401, EC 5.1.1.1). Catalysed by alanine racemase: alr (HRR99_04835), alr (HRR99_21295).
  2,3-Dihydroxytoluene <=> 2-Hydroxy-6-keto-2,4-heptadienoate. 2,3-Dihydroxytoluene + Oxygen <=> 2-Hydroxy-6-keto-2,4-heptadienoate (R04089, EC 1.13.11.2). Catalysed by catechol 2,3-dioxygenase: HRR99_03825.
  4-Guanidinobutanamide <=> 4-Guanidinobutanoate. 4-Guanidinobutanamide + H2O <=> 4-Guanidinobutanoate + Ammonia (R03180, EC 3.5.1.4). Catalysed by amidase: HRR99_16035.
  D-Arginine <=> 5-Guanidino-2-oxopentanoate. D-Arginine + 2-Oxo acid <=> 5-Guanidino-2-oxopentanoate + D-Amino acid (R02924, EC 2.6.1.21). Catalysed by D-alanine transaminase: HRR99_15910, HRR99_21355.
  Indole <=> L-Tryptophan. L-Serine + Indole <=> L-Tryptophan + H2O (R00674, EC 4.2.1.20). Catalysed by tryptophan synthase alpha chain: HRR99_14545; tryptophan synthase beta chain: trpB.
  3-Dehydroshikimate <=> Shikimate. Shikimate + NAD+ <=> 3-Dehydroshikimate + NADH + H+ (R06847, EC 1.1.1.24). Catalysed by quinate/shikimate dehydrogenase (NAD+): HRR99_17595.
  Pyridoxal phosphate <=> Pyridoxamine phosphate. Pyridoxamine phosphate + H2O + Oxygen <=> Pyridoxal phosphate + Ammonia + Hydrogen peroxide (R00277, EC 1.4.3.5). Catalysed by pyridoxamine 5'-phosphate oxidase: pdxH.
  Pyridoxamine phosphate <=> Pyridoxamine. ATP + Pyridoxamine <=> ADP + Pyridoxamine phosphate (R02493, EC 2.7.1.35). Catalysed by pyridoxine kinase: pdxY.
  D-Gluconic acid <=> D-Glucono-1,5-lactone. D-Glucono-1,5-lactone + H2O <=> D-Gluconic acid (R01519, EC 3.1.1.17). Catalysed by gluconolactonase: HRR99_16475.
  D-Glucono-1,5-lactone <=> D-Glucose. D-Glucose + Ubiquinone <=> D-Glucono-1,5-lactone + Ubiquinol (R06620, EC 1.1.5.2). Catalysed by quinoprotein glucose dehydrogenase: HRR99_13070.
  D-Gluconic acid <=> 6-Phospho-D-gluconate. ATP + D-Gluconic acid <=> ADP + 6-Phospho-D-gluconate (R01737, EC 2.7.1.12). Catalysed by gluconokinase: HRR99_00405.
  2-Dehydro-3-deoxy-D-gluconate <=> (4S)-4,6-Dihydroxy-2,5-dioxohexanoate. 2-Dehydro-3-deoxy-D-gluconate + NAD+ <=> (4S)-4,6-Dihydroxy-2,5-dioxohexanoate + NADH + H+ (R01542, EC 1.1.1.127). Catalysed by 2-dehydro-3-deoxy-D-gluconate 5-dehydrogenase: kduD (HRR99_00580).
  O-Phospho-L-serine <=> L-Cysteine. O-Phospho-L-serine + Hydrogen sulfide <=> L-Cysteine + Orthophosphate (R07274, EC 2.5.1.47). Catalysed by cysteine synthase: cysK, HRR99_05565, HRR99_18245.
  Thymine <=> Thymidine. Thymidine + Orthophosphate <=> Thymine + 2-Deoxy-D-ribose 1-phosphate (R01570, EC 2.4.2.4). Catalysed by thymidine phosphorylase: deoA (HRR99_14765).
  Thymidine <=> dTMP. ATP + Thymidine <=> ADP + dTMP (R01567, EC 2.7.1.21). Catalysed by thymidine kinase: HRR99_10870.
  dTTP <=> dTMP. dTTP + H2O <=> dTMP + Diphosphate (R11323, EC 3.6.1.9, 3.6.1.-). Catalysed by nucleoside triphosphate diphosphatase: mazG; nucleoside triphosphate pyrophosphatase: HRR99_01855, HRR99_14460.
  Thymidine <=> dTMP. dTMP + H2O <=> Thymidine + Orthophosphate (R01569, EC 3.1.3.5, 3.1.3.89). Catalysed by 5'/3'-nucleotidase: surE; 5'-nucleotidase: HRR99_04690; 5'-nucleotidase / UDP-sugar diphosphatase: HRR99_12225.
  3-Hydroxypimeloyl-CoA <=> 3-Oxopimeloyl-CoA. 3-Hydroxypimeloyl-CoA + NAD+ <=> 3-Oxopimeloyl-CoA + NADH + H+ (R05305, EC 1.1.1.35). Catalysed by 3-hydroxyacyl-CoA dehydrogenase / enoyl-CoA hydratase / 3-hydroxybutyryl-CoA epimerase: HRR99_01520; 3-hydroxyacyl-CoA dehydrogenase: HRR99_17295.
  Biotin <=> Biotinyl-5'-AMP. ATP + Biotin <=> Diphosphate + Biotinyl-5'-AMP (R01074, EC 6.3.4.15). Catalysed by BirA family transcriptional regulator, biotin operon repressor / biotin---[acetyl-CoA-carboxylase] ligase: HRR99_06155.
  Biotinyl-5'-AMP <=> Holo-[carboxylase]. Biotinyl-5'-AMP + Apo-[carboxylase] <=> AMP + Holo-[carboxylase] (R05145, EC 6.3.4.15). Catalysed by BirA family transcriptional regulator, biotin operon repressor / biotin---[acetyl-CoA-carboxylase] ligase: HRR99_06155.
  (S)-Allantoin <=> (R)(-)-Allantoin (R03925, EC 5.1.99.3). Catalysed by allantoin racemase: HRR99_21260.
  (S)-Ureidoglycine <=> (S)-Ureidoglycolate. (S)-Ureidoglycine + H2O <=> (S)-Ureidoglycolate + Ammonia (R05554, EC 3.5.3.26). Catalysed by (S)-ureidoglycine aminohydrolase: HRR99_21580.
  (S)-Ureidoglycolate <=> Urea. (S)-Ureidoglycolate <=> Glyoxylate + Urea (R00776, EC 4.3.2.3). Catalysed by ureidoglycolate lyase: HRR99_11050, HRR99_15765; ureidoglycolate lyase: HRR99_19120.
  Urea-1-carboxylate <=> CO2. Urea-1-carboxylate + H2O <=> 2 CO2 + 2 Ammonia (R00005, EC 3.5.1.54). Catalysed by allophanate hydrolase: HRR99_15895.
  Urea <=> HCO3-. Urea + 2 H2O <=> HCO3- + 2 Ammonia (R13420, EC 3.5.1.5). Catalysed by urease subunit alpha: ureC (HRR99_11350); urease subunit beta: HRR99_11360; urease subunit gamma: HRR99_11370.
  HCO3- <=> CO2. HCO3- + H+ <=> CO2 + H2O (R10092, EC 4.2.1.1). Catalysed by carbonic anhydrase: HRR99_15530, HRR99_17650; carbonic anhydrase: HRR99_06840.
  Starch <=> alpha-D-Glucose. Starch + H2O <=> D-Glucose + Starch (R01790, EC 3.2.1.3). Catalysed by glucoamylase: HRR99_16360.
  Maltose <=> D-Glucose. Maltose + H2O <=> 2 D-Glucose (R00028, EC 3.2.1.20). Catalysed by alpha-glucosidase: HRR99_01980, HRR99_10915.
  4a-Hydroxytetrahydrobiopterin <=> Dihydrobiopterin. 4a-Hydroxytetrahydrobiopterin <=> Dihydrobiopterin + H2O (R04734, EC 4.2.1.96). Catalysed by 4a-hydroxytetrahydrobiopterin dehydratase: HRR99_14045.
  Tetrahydrobiopterin <=> 7,8-Dihydrobiopterin. Tetrahydrobiopterin + NADP+ <=> 7,8-Dihydrobiopterin + NADPH + H+ (R11765, EC 1.5.1.3). Catalysed by dihydrofolate reductase: HRR99_09755.
  L-Ornithine <=> L-Proline. L-Ornithine <=> L-Proline + Ammonia (R00671, EC 4.3.1.12). Catalysed by ornithine cyclodeaminase: HRR99_18325.
  Naringenin <=> Naringenin 7-O-beta-D-glucoside. Naringenin 7-O-beta-D-glucoside + H2O <=> Naringenin + beta-D-Glucose (R13081, EC 3.2.1.21). Catalysed by beta-glucosidase: HRR99_16235.
  (2R)-3-Sulfolactate <=> 3-Sulfopyruvate. (2R)-3-Sulfolactate + NADP+ <=> 3-Sulfopyruvate + NADPH + H+ (R07137, EC 1.1.1.338). Catalysed by (2R)-3-sulfolactate dehydrogenase (NADP+): HRR99_00325.
  (S)-4-Hydroxymandelonitrile <=> Dhurrin. Dhurrin + H2O <=> (S)-4-Hydroxymandelonitrile + beta-D-Glucose (R10035, EC 3.2.1.21). Catalysed by beta-glucosidase: HRR99_16235.
  Reduced FMN <=> Dimethylbenzimidazole. Reduced FMN + Oxygen <=> Dimethylbenzimidazole + D-Erythrose 4-phosphate + H2O (R09083, EC 1.13.11.79). Catalysed by 5,6-dimethylbenzimidazole synthase: bluB (HRR99_08145).
  Formaldehyde <=> Formate. Formaldehyde + NAD+ + H2O <=> Formate + NADH + H+ (R00604, EC 1.2.1.46). Catalysed by glutathione-independent formaldehyde dehydrogenase: fdhA (HRR99_15220).
  S-(Hydroxymethyl)glutathione <=> S-Formylglutathione. S-(Hydroxymethyl)glutathione + NAD+ <=> S-Formylglutathione + NADH + H+ (R06983, EC 1.1.1.284). Catalysed by S-(hydroxymethyl)glutathione dehydrogenase / alcohol dehydrogenase: HRR99_07815.
  S-Formylglutathione <=> Formate. S-Formylglutathione + H2O <=> Formate + Glutathione (R00527, EC 3.1.2.12). Catalysed by S-formylglutathione hydrolase: fghA (HRR99_07385).
  D-Galacturonate <=> D-Galactaro-1,5-lactone. D-Galacturonate + NAD+ <=> D-Galactaro-1,5-lactone + NADH + H+ (R10841, EC 1.1.1.203). Catalysed by uronate dehydrogenase: HRR99_06025.
  D-Galactaro-1,5-lactone <=> D-Galactaro-1,4-lactone (R10846, EC 5.4.1.4). Catalysed by D-galactarolactone isomerase: HRR99_00465.
  D-Galactaro-1,4-lactone <=> 5-Dehydro-4-deoxy-D-glucarate (R10847, EC 5.5.1.27). Catalysed by D-galactarolactone cycloisomerase: HRR99_06015.
  Molybdoenzyme molybdenum cofactor <=> Guanylyl molybdenum cofactor. Molybdoenzyme molybdenum cofactor + GTP <=> Guanylyl molybdenum cofactor + Diphosphate (R11581, EC 2.7.7.77). Catalysed by molybdenum cofactor guanylyltransferase: mobA (HRR99_06495).
  Ureidoacrylate <=> Aminoacrylate. Ureidoacrylate + H2O <=> Aminoacrylate + Carbamate (R09980, EC 3.5.1.110). Catalysed by ureidoacrylate peracid hydrolase: rutB.
  5-Oxoproline <=> L-Glutamate. ATP + 5-Oxoproline + 2 H2O <=> ADP + Orthophosphate + L-Glutamate (R00251, EC 3.5.2.9). Catalysed by 5-oxoprolinase (ATP-hydrolysing) subunit A: HRR99_15905, HRR99_17630.
  Propanoate <=> Propanoyl-CoA. ATP + Propanoate + CoA <=> ADP + Orthophosphate + Propanoyl-CoA (R00920, EC 6.2.1.13). Catalysed by acetate---CoA ligase (ADP-forming): HRR99_17315.
  Propanoate <=> Propanoyl-CoA. ATP + Propanoate + CoA <=> AMP + Diphosphate + Propanoyl-CoA (R00925, EC 6.2.1.1). Catalysed by acetyl-CoA synthetase: acs.
  Propanoate <=> Propanoyl phosphate. ATP + Propanoate <=> ADP + Propanoyl phosphate (R01353, EC 2.7.2.1). Catalysed by acetate kinase: HRR99_15710.
  D-Tagatose 1,6-bisphosphate <=> D-Glyceraldehyde 3-phosphate. D-Tagatose 1,6-bisphosphate <=> Glycerone phosphate + D-Glyceraldehyde 3-phosphate (R01069, EC 4.1.2.40). Catalysed by tagatose 1,6-diphosphate aldolase: HRR99_20190.
  myo-Inositol 4-phosphate <=> myo-Inositol. myo-Inositol 4-phosphate + H2O <=> myo-Inositol + Orthophosphate (R01186, EC 3.1.3.25). Catalysed by myo-inositol-1(or 4)-monophosphatase: HRR99_02315, HRR99_12025, HRR99_16610, HRR99_19950.
  Putrescine <=> 4-Aminobutyraldehyde. Putrescine + Pyruvate <=> 4-Aminobutyraldehyde + L-Alanine (R08714, EC 2.6.1.113). Catalysed by putrescine---pyruvate transaminase: HRR99_04400.
  Carboxyspermidine <=> Spermidine. Carboxyspermidine <=> Spermidine + CO2 (R09081, EC 4.1.1.96). Catalysed by carboxynorspermidine decarboxylase: nspC.
  3,4-Dihydroxymandelaldehyde <=> 3,4-Dihydroxyphenylethyleneglycol. 3,4-Dihydroxyphenylethyleneglycol + NAD+ <=> 3,4-Dihydroxymandelaldehyde + NADH + H+ (R04880, EC 1.1.1.1). Catalysed by alcohol dehydrogenase: HRR99_06700, HRR99_10235; S-(hydroxymethyl)glutathione dehydrogenase / alcohol dehydrogenase: HRR99_07815; alcohol dehydrogenase, propanol-preferring: HRR99_10235, HRR99_17355.
  Creatinine <=> Creatine. Creatinine + H2O <=> Creatine (R01884, EC 3.5.2.10). Catalysed by creatinine amidohydrolase: HRR99_12460, HRR99_19825.
  Creatinine <=> N-Methylhydantoin. Creatinine + H2O <=> N-Methylhydantoin + Ammonia (R02922, EC 3.5.4.21). Catalysed by cytosine/creatinine deaminase: HRR99_15590.
  L-Glutamate 5-semialdehyde <=> L-Glutamate. L-Glutamate 5-semialdehyde + NAD+ + H2O <=> L-Glutamate + NADH + H+ (R00245, EC 1.2.1.88). Catalysed by RHH-type transcriptional regulator, proline utilization regulon repressor / proline dehydrogenase / delta 1-pyrroline-5-carboxylate dehydrogenase: putA.
  3'-Phosphoadenylyl sulfate <=> Adenylyl sulfate. 3'-Phosphoadenylyl sulfate + H2O <=> Adenylyl sulfate + Orthophosphate (R00508, EC 3.1.3.7). Catalysed by 3'(2'), 5'-bisphosphate nucleotidase: cysQ (HRR99_11480).
  Parapyruvate <=> Pyruvate. Parapyruvate <=> 2 Pyruvate (R00008, EC 4.1.3.17). Catalysed by 4-hydroxy-4-methyl-2-oxoglutarate aldolase: HRR99_16210.
  D-Galactose <=> D-Galactono-1,4-lactone. D-Galactose + NAD+ <=> D-Galactono-1,4-lactone + NADH + H+ (R01094, EC 1.1.1.48). Catalysed by D-galactose 1-dehydrogenase: HRR99_04990; galactose dehydrogenase: HRR99_02380.
  D-Galactose <=> D-Galactono-1,4-lactone. D-Galactose + NADP+ <=> D-Galactono-1,4-lactone + NADPH + H+ (R01097, EC 1.1.1.120, 1.1.1.48). Catalysed by D-galactose 1-dehydrogenase: HRR99_04990; galactose dehydrogenase: HRR99_02380.
  UDP-L-arabinose <=> UDP-L-arabinofuranose (R09009, EC 5.4.99.9). Catalysed by UDP-galactopyranose mutase: glf, HRR99_11725.
  Arabinan <=> L-Arabinose. Arabinan + H2O <=> Arabinan + L-Arabinose (R01762, EC 3.2.1.55). Catalysed by alpha-L-arabinofuranosidase: HRR99_20465.
  Raffinose <=> Sucrose. Raffinose + H2O <=> D-Galactose + Sucrose (R01103, EC 3.2.1.22). Catalysed by alpha-galactosidase: HRR99_16890.
  Raffinose <=> Melibiose. Raffinose + H2O <=> Melibiose + D-Fructose (R02410, EC 3.2.1.26). Catalysed by beta-fructofuranosidase: HRR99_04040.
  Melibiose <=> D-Glucose. Melibiose + H2O <=> D-Galactose + D-Glucose (R01101, EC 3.2.1.22). Catalysed by alpha-galactosidase: HRR99_16890.
  Stachyose <=> D-Gal alpha 1->6D-Gal alpha 1->6D-Glucose. Stachyose + H2O <=> D-Gal alpha 1->6D-Gal alpha 1->6D-Glucose + D-Fructose (R03635, EC 3.2.1.26). Catalysed by beta-fructofuranosidase: HRR99_04040.
  D-Gal alpha 1->6D-Gal alpha 1->6D-Glucose <=> D-Galactose. D-Gal alpha 1->6D-Gal alpha 1->6D-Glucose + H2O <=> D-Galactose + Melibiose (R05549, EC 3.2.1.22). Catalysed by alpha-galactosidase: HRR99_16890.
  Raffinose <=> Stachyose. Stachyose + H2O <=> Raffinose + D-Galactose (R03634, EC 3.2.1.22). Catalysed by alpha-galactosidase: HRR99_16890.
  sn-Glycerol 3-phosphate <=> Glycerone phosphate. sn-Glycerol 3-phosphate + NAD+ <=> Glycerone phosphate + NADH + H+ (R00842, EC 1.1.1.94). Catalysed by glycerol-3-phosphate dehydrogenase (NAD(P)+): HRR99_13600.
  sn-Glycerol 3-phosphate <=> Glycerone phosphate. sn-Glycerol 3-phosphate + NADP+ <=> Glycerone phosphate + NADPH + H+ (R00844, EC 1.1.1.94). Catalysed by glycerol-3-phosphate dehydrogenase (NAD(P)+): HRR99_13600.
  sn-Glycerol 3-phosphate <=> Glycerol. ATP + Glycerol <=> ADP + sn-Glycerol 3-phosphate (R00847, EC 2.7.1.30). Catalysed by glycerol kinase: glpK (HRR99_10980), HRR99_19355.
  sn-Glycerol 3-phosphate <=> Glycerone phosphate. sn-Glycerol 3-phosphate + FAD <=> Glycerone phosphate + FADH2 (R00848, EC 1.1.5.3). Catalysed by glycerol-3-phosphate dehydrogenase: glpD (HRR99_21970).
  sn-Glycerol 3-phosphate <=> 1-Acyl-sn-glycerol 3-phosphate. Acyl phosphate + sn-Glycerol 3-phosphate <=> 1-Acyl-sn-glycerol 3-phosphate + Orthophosphate (R12241, EC 2.3.1.275). Catalysed by acyl phosphate:glycerol-3-phosphate acyltransferase: plsY (HRR99_06270).
  1,2-Diacyl-sn-glycerol <=> Phosphatidate. ATP + 1,2-Diacyl-sn-glycerol <=> ADP + Phosphatidate (R02240, EC 2.7.1.107). Catalysed by diacylglycerol kinase (ATP): HRR99_08390.
  N-Acetyl-D-glucosamine 6-phosphate <=> D-Glucosamine 6-phosphate. N-Acetyl-D-glucosamine 6-phosphate + H2O <=> D-Glucosamine 6-phosphate + Acetate (R02059, EC 3.5.1.25). Catalysed by N-acetylglucosamine-6-phosphate deacetylase: nagA (HRR99_18530).
  N-Acetyl-D-glucosamine 6-phosphate <=> N-Acetylmuramic acid 6-phosphate. (R)-Lactate + N-Acetyl-D-glucosamine 6-phosphate <=> N-Acetylmuramic acid 6-phosphate + H2O (R08555, EC 4.2.1.126). Catalysed by N-acetylmuramic acid 6-phosphate etherase: HRR99_18510.
  Lactosylceramide <=> Globotriaosylceramide. H2O + Globotriaosylceramide <=> D-Galactose + Lactosylceramide (R05961, EC 3.2.1.22). Catalysed by alpha-galactosidase: HRR99_16890.
  5-Dehydro-4-deoxy-D-glucuronate <=> (4S)-4,6-Dihydroxy-2,5-dioxohexanoate (R04383, EC 5.3.1.17). Catalysed by 4-deoxy-L-threo-5-hexosulose-uronate ketol-isomerase: kduI (HRR99_18135).
  4-Deoxy-L-threo-hex-4-enopyranuronate <=> 5-Dehydro-4-deoxy-D-glucuronate (R13196, EC 4.2.99.25). Catalysed by unsaturated pyranuronate lyase: HRR99_18140.
  CDP-diacylglycerol <=> Phosphatidylglycerophosphate. CDP-diacylglycerol + sn-Glycerol 3-phosphate <=> CMP + Phosphatidylglycerophosphate (R01801, EC 2.7.8.5). Catalysed by CDP-diacylglycerol---glycerol-3-phosphate 3-phosphatidyltransferase: pgsA (HRR99_05045).
  Cardiolipin <=> Phosphatidylglycerol. 2 Phosphatidylglycerol <=> Cardiolipin + Glycerol (R07390, EC 2.7.8.-). Catalysed by cardiolipin synthase A/B: HRR99_17805.
  Cardiolipin <=> Phosphatidylglycerol. Phosphatidylglycerol + Phosphatidylethanolamine <=> Cardiolipin + Ethanolamine (R11062, EC 2.7.8.-). Catalysed by cardiolipin synthase C: HRR99_08155.
  D-Glucose 6-phosphate <=> D-Glucose. ATP + D-Glucose <=> ADP + D-Glucose 6-phosphate (R00299, EC 2.7.1.2). Catalysed by glucokinase: HRR99_00360.
  D-Glucose 6-phosphate <=> D-Fructose 6-phosphate (R00771, EC 5.3.1.9). Catalysed by glucose-6-phosphate isomerase: pgi.
  D-Ornithine <=> 5-Amino-2-oxopentanoic acid. D-Ornithine + 2-Oxo acid <=> 5-Amino-2-oxopentanoic acid + D-Amino acid (R02459, EC 2.6.1.21). Catalysed by D-alanine transaminase: HRR99_15910, HRR99_21355.
  Glutathione <=> Cys-Gly. Glutathione + H2O <=> Cys-Gly + L-Glutamate (R00494, EC 3.4.19.13). Catalysed by gamma-glutamyltranspeptidase / glutathione hydrolase: ggt (HRR99_05970), HRR99_15595, HRR99_19810.
